One subsystem of Lactobacillus acetotolerans strain UBA1029 (Tjmoutinho/Lactobacillus), a genome-scale metabolic model of Lactobacillus acetotolerans: 27 reactions and 21 genes.
The model file names no subsystems; reactions are grouped by the subsystem or pathway that their identifiers have in BiGG, VMH, KEGG or MetaCyc, so a group may be only a fragment of its pathway.

1. guanosine-3',5'-bis(diphosphate) 3'-diphosphohydrolase, EC 3.1.7.2
   H2O + Guanosine 3',5'-bis(diphosphate) -> PPi + GDP  (cytosol)
   Genes: 1600_._10_._peg_._602 or 1600_._10_._peg_._80 or 1600_._10_._peg_._81

2. ATP:AMP phosphotransferase, EC 2.7.4.3
   ATP + AMP + H+ <-> 2 ADP  (cytosol)
   Genes: 1600_._10_._peg_._777

3. rxn04457
   5-Hydroxy-2-oxo-4-ureido-2,5-dihydro-1H-imidazole-5-carboxylate -> CO2 + (R)-Allantoin  (cytosol)

4. ATP:deoxyguanosine 5'-phosphotransferase, EC 2.7.1.113
   ATP + Deoxyguanosine <-> ADP + H+ + dGMP  (cytosol)
   Genes: ((1600_._10_._peg_._180 or 1600_._10_._peg_._181) and (1600_._10_._peg_._180 or 1600_._10_._peg_._181)) or (1600_._10_._peg_._180 or 1600_._10_._peg_._181)

5. ATP:(d)GMP phosphotransferase, EC 2.7.4.12, 2.7.4.8
   ATP + H+ + dGMP <-> ADP + dGDP  (cytosol)
   Genes: 1600_._10_._peg_._583 or 1600_._10_._peg_._583

6. Adenosine ribohydrolase, EC 3.2.2.1, 3.2.2.7, 3.2.2.8
   H2O + Adenosine <-> D-Ribose + Adenine  (cytosol)
   Genes: 1600_._10_._peg_._59

7. Xanthosine ribohydrolase, EC 3.2.2.1, 3.2.2.8
   H2O + Xanthosine <-> D-Ribose + XAN  (cytosol)
   Genes: 1600_._10_._peg_._59

8. Inosine ribohydrolase, EC 3.2.2.1, 3.2.2.2, 3.2.2.8
   H2O + Inosine <-> D-Ribose + HYXN  (cytosol)
   Genes: 1600_._10_._peg_._59

9. Guanosine ribohydrolase, EC 3.2.2.1, 3.2.2.8
   H2O + Guanosine <-> D-Ribose + Guanine  (cytosol)
   Genes: 1600_._10_._peg_._59

10. GMP:diphosphate 5-phospho-alpha-D-ribosyltransferase, EC 2.4.2.22, 2.4.2.7, 2.4.2.8
   PRPP + Guanine -> PPi + H+ + GMP  (cytosol)
   Genes: 1600_._10_._peg_._107

11. inosine-5'-phosphate:NADP+ oxidoreductase (aminating), EC 1.6.6.8, 1.7.1.7
   NADPH + 2 H+ + GMP -> NADP + NH3 + IMP  (cytosol)
   Genes: 1600_._10_._peg_._1000

12. IMP:L-aspartate ligase (GDP-forming), EC 6.3.4.4
   GTP + L-Aspartate + IMP -> Phosphate + GDP + 2 H+ + Adenylosuccinate  (cytosol)
   Genes: 1600_._10_._peg_._1001

13. N6-(1,2-dicarboxyethyl)AMP AMP-lyase (fumarate-forming), EC 4.3.2.2
   Adenylosuccinate <-> AMP + Fumarate  (cytosol)
   Genes: 1600_._10_._peg_._1002 or 1600_._10_._peg_._1002

14. 1-(5'-Phosphoribosyl)-5-amino-4-(N-succinocarboxamide)-imidazole AMP-lyase, EC 4.3.2.2
   SAICAR <-> H+ + Fumarate + AICAR  (cytosol)
   Genes: 1600_._10_._peg_._1002 or 1600_._10_._peg_._1002

15. IMP:NAD+ oxidoreductase, EC 1.1.1.205
   H2O + NAD + IMP <-> NADH + H+ + XMP  (cytosol)
   Genes: 1600_._10_._peg_._1148

16. ATP:GMP phosphotransferase, EC 2.7.4.8
   ATP + H+ + GMP <-> ADP + GDP  (cytosol)
   Genes: 1600_._10_._peg_._583 or 1600_._10_._peg_._583

17. IMP:diphosphate phospho-D-ribosyltransferase, EC 2.4.2.8
   PRPP + HYXN -> PPi + H+ + IMP  (cytosol)
   Genes: 1600_._10_._peg_._107

18. XMP:pyrophosphate phosphoribosyltransferase, EC 2.4.2.22, 2.4.2.8
   PRPP + XAN -> PPi + H+ + XMP  (cytosol)
   Genes: 1600_._10_._peg_._107 or 1600_._10_._peg_._417

19. AMP:diphosphate phospho-D-ribosyltransferase, EC 2.4.2.7, 2.4.2.8
   PRPP + Adenine -> PPi + AMP + H+  (cytosol)
   Genes: 1600_._10_._peg_._966

20. ADPribose ribophosphohydrolase, EC 3.6.1.-, 3.6.1.13, 3.6.1.21
   H2O + ADPribose -> AMP + 2 H+ + ribose-5-phosphate  (cytosol)
   Genes: 1600_._10_._peg_._1006 or 1600_._10_._peg_._874

21. ATP:deoxyadenosine 5'-phosphotransferase, EC 2.7.1.76
   ATP + Deoxyadenosine <-> ADP + H+ + dAMP  (cytosol)
   Genes: (1600_._10_._peg_._180 or 1600_._10_._peg_._181) and (1600_._10_._peg_._180 or 1600_._10_._peg_._181)

22. ATP:dAMP phosphotransferase, EC 2.7.4.11, 2.7.4.3
   ATP + H+ + dAMP <-> ADP + dADP  (cytosol)
   Genes: 1600_._10_._peg_._777

23. ATP:GTP 3'-diphosphotransferase, EC 2.7.6.5
   ATP + GTP <-> AMP + 2 H+ + Guanosine 5'-triphosphate,3'-diphosphate  (cytosol)
   Genes: (1600_._10_._peg_._602 or 1600_._10_._peg_._80 or 1600_._10_._peg_._81) or 1600_._10_._peg_._405

24. ATP diphosphate-lyase (cyclizing; 3',5'-cyclic-AMP-forming), EC 4.6.1.1
   ATP -> PPi + H+ + cAMP  (cytosol)
   Genes: 1600_._10_._peg_._404 or 1600_._10_._peg_._404

25. 2',3'-Cyclic AMP 3'-nucleotidohydrolase, EC 3.1.4.16
   H2O + 2',3'-Cyclic AMP -> H+ + 3'-AMP  (cytosol)
   Genes: 1600_._10_._peg_._33

26. 2',3'-Cyclic GMP 3'-nucleotidohydrolase, EC 3.1.4.16
   H2O + 2',3'-Cyclic GMP -> H+ + Gp  (cytosol)
   Genes: 1600_._10_._peg_._33

27. ATP:adenosine 5'-phosphotransferase, EC 2.7.1.20, 2.7.1.74
   ATP + Adenosine <-> ADP + AMP + H+  (cytosol)
   Genes: 1600_._10_._peg_._517

Subsystem: Purine metabolism